Pathway: Carbon fixation pathways in prokaryotes - Streptococcus pneumoniae G54 (serotype 19F)
KEGG pathway spx00720
Organism: Streptococcus pneumoniae G54 (serotype 19F) (Prokaryotes > Bacteria > Bacilli > Streptococcus)
Genes are placed on KEGG's reference pathway by orthology. The organism may not use every step.
Class: Metabolism > Energy metabolism

Phosphate acetyltransferase-acetate kinase pathway, acetyl-CoA => acetate (module M00579, complete in this genome):
1. Acetyl-CoA <=> Acetyl phosphate. Acetyl-CoA + Orthophosphate <=> CoA + Acetyl phosphate (R00230, EC 2.3.1.8). Catalysed by phosphate acetyltransferase: pta (SPG_1020).
2. Acetyl phosphate <=> Acetate. ATP + Acetate <=> ADP + Acetyl phosphate (R00315, EC 2.7.2.1). Catalysed by acetate kinase: ackA (SPG_1958).

Further reactions:
  Acetyl-CoA => Malonyl-CoA. ATP + Acetyl-CoA + HCO3- <=> ADP + Orthophosphate + Malonyl-CoA (R00742, EC 6.4.1.2). Catalysed by acetyl-CoA carboxylase, biotin carboxylase subunit: accC (SPG_0391); acetyl-CoA carboxylase carboxyl transferase subunit alpha: accA (SPG_0393); acetyl-CoA carboxylase carboxyl transferase subunit beta: accD (SPG_0392); acetyl-CoA carboxylase biotin carboxyl carrier protein: accB (SPG_0389).
  Phosphoenolpyruvate => Oxaloacetate. Orthophosphate + Oxaloacetate <=> H2O + Phosphoenolpyruvate + CO2 (R00345, EC 4.1.1.31). Catalysed by phosphoenolpyruvate carboxylase: ppc (SPG_0989).
  Formate + Tetrahydrofolate => 10-Formyltetrahydrofolate. Tetrahydrofolate + Formate + ATP <=> ADP + Orthophosphate + 10-Formyltetrahydrofolate (R00943, EC 6.3.4.3). Catalysed by formate--tetrahydrofolate ligase: fhs (SPG_1120).
  10-Formyltetrahydrofolate => 5,10-Methenyltetrahydrofolate. 5,10-Methenyltetrahydrofolate + H2O <=> 10-Formyltetrahydrofolate + H+ (R01655, EC 3.5.4.9). Catalysed by methylenetetrahydrofolate dehydrogenase (NADP+) / methenyltetrahydrofolate cyclohydrolase: SPG_0747.
  5,10-Methenyltetrahydrofolate => 5,10-Methylenetetrahydrofolate. 5,10-Methylenetetrahydrofolate + NADP+ <=> 5,10-Methenyltetrahydrofolate + NADPH (R01220, EC 1.5.1.5). Catalysed by methylenetetrahydrofolate dehydrogenase (NADP+) / methenyltetrahydrofolate cyclohydrolase: SPG_0747.
  5,10-Methylenetetrahydrofolate => 5-Methyltetrahydrofolate. 5-Methyltetrahydrofolate + NAD+ <=> 5,10-Methylenetetrahydrofolate + NADH + H+ (R07168, EC 1.5.1.54). Catalysed by methylenetetrahydrofolate reductase (NADH): metF (SPG_0535).

Modules complete in this genome:
  Phosphate acetyltransferase-acetate kinase pathway, acetyl-CoA => acetate (M00579)
